One subsystem of L_lactis_310 (DriesClose/Validation-PaRMMoSaHN), a genome-scale metabolic model of an organism or community that the file does not name: 3 reactions and 3 genes.

1. Acetyl-CoA:acetyl-CoA C-acetyltransferase, EC 2.3.1.16, 2.3.1.9
   2 Acetyl-CoA ⇌ CoA + Acetoacetyl-CoA  (cytosol)
   Genes: MAHDIM_08525 or MAHDIM_10125
   KEGG R00238; MetaNetX MNXR95194

2. acetyl-CoA:acetoacetyl-CoA C-acetyltransferase (thioester-hydrolysing, carboxymethyl-forming), EC 2.3.3.10, 4.1.3.5
   H2O + Acetyl-CoA + Acetoacetyl-CoA → H+ + CoA + HMG-CoA  (cytosol)
   Genes: MAHDIM_08530
   KEGG R01978; MetaNetX MNXR107257

3. butanoyl-CoA:acetyl-CoA C-butanoyltransferase, EC 2.3.1.9, 2.3.1.16
   Acetyl-CoA + Butyryl-CoA ⇌ CoA + 3-Oxohexanoyl-CoA  (cytosol)
   Genes: MAHDIM_08525 or MAHDIM_10125
   KEGG R01177; MetaNetX MNXR95196

Genes: MAHDIM_08525, MAHDIM_10125, MAHDIM_08530

Subsystem: ketogenesis